One subsystem of AGORA2 Klebsiella pneumoniae subsp pneumoniae KpQ3, a genome-scale metabolic model of Klebsiella pneumoniae subsp pneumoniae KpQ3, version 2.01: 9 reactions and 10 genes.
Reactions are grouped by the subsystem they have in other AGORA2 strains.

1. Ferrochelatase, Cytosol
   Fe2+ + Protoporphyrin -> 2 H+ + Protoheme  (cytoplasm)
   Genes: B819_RS05160

2. Heme O synthase, EC 2.5.1.-
   Farnesyl diphosphate + H2O + Protoheme -> Heme O + Diphosphate  (cytoplasm)
   Genes: B819_RS04850

3. glutamate-1-semialdehyde aminotransferase, EC 5.4.3.8
   L-Glutamate 1-semialdehyde <-> 5-Amino-4-oxopentanoate  (cytoplasm)
   Genes: B819_RS03815

4. Porphobilinogen Synthase, EC 4.2.1.24
   2 5-Amino-4-oxopentanoate -> 2 H2O + H+ + Porphobilinogen  (cytoplasm)
   Genes: B819_RS04495 or WP_002917672.1

5. Hydroxymethylbilane Synthase, EC 2.5.1.61, 4.3.1.8
   H2O + 4 Porphobilinogen -> Hydroxymethylbilane + 4 Ammonium  (cytoplasm)
   Genes: B819_RS24110

6. Uroporphyrinogen-Iii Synthase, EC 4.2.1.75
   Hydroxymethylbilane -> H2O + Uroporphyrinogen III  (cytoplasm)
   Genes: WP_002883380.1 or B819_RS24105

7. Uroporphyrinogen Decarboxylase (Uroporphyrinogen Iii), EC 4.1.1.37
   4 H+ + Uroporphyrinogen III -> 4 CO2 + Coproporphyrinogen III  (cytoplasm)
   Genes: B819_RS00835

8. Coproporphyrinogen Oxidase (O2 Required), EC 1.3.3.3
   Coproporphyrinogen III + 2 H+ + O2 -> 2 CO2 + 2 H2O + Protoporphyrinogen IX  (cytoplasm)
   Genes: B819_RS16820

9. uroporphyrinogen decarboxylase (uroporphyrinogen I), EC 4.1.1.37
   UroporphyrinogenI + 4 H+ -> 4 CO2 + Coproporphyrinogen I  (cytoplasm)
   Genes: B819_RS00835

Subsystem: Heme synthesis